N-Glycan biosynthesis in Haloferax mediterranei (strain ATCC 33500 / DSM 1411 / JCM 8866 / NBRC 14739 / NCIMB 2177 / R-4)
Subsystem of Path2Models BMID000000142725, a genome-scale metabolic model of Haloferax mediterranei (strain ATCC 33500 / DSM 1411 / JCM 8866 / NBRC 14739 / NCIMB 2177 / R-4). It holds 2 reactions and 2 genes.
The model assigns no subsystems; reactions are grouped by the KEGG pathway of their KEGG reaction, so a group may be only a fragment of its pathway. Arrows are two-way because the pipeline did not curate directions.

reaction | equation | compartment | EC | gene rule | PMID
R05976_c | Dolichyl diphosphate + MNXM9288 <-> Protein asparagine + MNXM9308 | intracellular | 2.4.99.18 | HFX_RS07790 [HFX_1592] | -
GDPmannose:dolichyl-phosphate O-beta-D-mannosyltransferase | H(+) + GDP-alpha-D-mannose + Dolichyl phosphate <-> Dolichyl phosphate D-mannose + GDP(2-) | intracellular | 2.4.1.83 | aglJ [HFX_1580] | -